Flavonoid, isoflavonoid, and polyphenol metabolism in Escherichia coli DEC5B
Subsystem of AGORA2 Escherichia coli DEC5B, a genome-scale metabolic model of Escherichia coli DEC5B, version 2.01. It holds 25 reactions and 21 genes.

1. S-Adenosyl-L-methionine:zymosterol C-methyltransferase (AMZMT)
   S-Adenosyl-L-methionine + zymosterol <=> S-Adenosyl-L-homocysteine + Fecosterol + H+  (cytosol)
   Genes: WP_000816232.1 or ECDEC5B_RS08540

2. S-Adenosyl-L-methionine: Cycloartenol Methyltransferase (CARTNLMT)
   S-Adenosyl-L-methionine + Cycloartenol <=> 24-Methylenecycloartanol + S-Adenosyl-L-homocysteine + H+  (cytosol)
   Genes: ECDEC5B_RS08540 or WP_000816232.1

3. S-Adenosyl-L-methionine:cytochrome-c-L-lysine N6-methyltransferase (CCLYSMT)
   Protein N6,N6-dimethyl-L-lysine + S-Adenosyl-L-methionine <=> Protein N6,N6,N6-trimethyl-L-lysine + S-Adenosyl-L-homocysteine  (cytosol)
   Genes: ECDEC5B_RS11685

4. S-Adenosyl-L-methionine:calmodulin-L-lysine N6-methyltransferase (CLYSMT)
   S-Adenosyl-L-methionine + Calmodulin L-lysine <=> S-Adenosyl-L-homocysteine + Calmodulin N6-methyl-L-lysine + H+  (cytosol)
   Genes: ECDEC5B_RS11685

5. S-adenosyl-L-methionine:16-methoxy-2,3-dihydro-3-hydroxytabersonine N-methyltransferase (MDHHTMT)
   16-Methoxy-2,3-dihydro-3-hydroxytabersonine + S-Adenosyl-L-methionine <=> S-Adenosyl-L-homocysteine + Deacetoxyvindoline + H+  (cytosol)
   Genes: ECDEC5B_RS23480 or WP_000805473.1

6. S-Adenosyl-L-methionine:5,7,4-trihydroxyflavone 4-O-methyltransferase (SMTHFMT)
   S-Adenosyl-L-methionine + Apigenin <=> Acacetin + S-Adenosyl-L-homocysteine + H+  (cytosol)
   Genes: ECDEC5B_RS15000 or WP_000098902.1

7. hydroxycinnamoyl-CoA:anthocyanidin 3,5-diglucoside 5-O-glucoside-6-O-hydroxycinnamoyltransferase (HCCOAHCLT)
   Caffeoyl-CoA + Pelargonidin 3,5-di-beta-D-glucoside <=> CoA + H+ + Pelargonidin 3-glucoside 5-caffeoylglucoside  (cytosol)
   Genes: ECDEC5B_RS03150

8. hydroxycinnamoyl-CoA:anthocyanidin 3,5-diglucoside 5-O-glucoside-6-O-hydroxycinnamoyltransferase (HCCOAHCMLT)
   Caffeoyl-CoA + Delphinidin 3,5-diglucoside <=> CoA + Delphinidin 3-glucoside 5-caffoyl-glucoside + H+  (cytosol)
   Genes: ECDEC5B_RS03150

9. hydroxycinnamoyl-CoA:anthocyanidin 3,5-diglucoside 5-O-glucoside-6-O-hydroxycinnamoyltransferase (HCCOAHCT)
   4-coumaroyl-CoA(4-) + Pelargonidin 3,5-di-beta-D-glucoside <=> Pelargonidin 3-O-beta-D-glucoside 5-O-(6-coumaroyl-beta-D-glucoside) + CoA  (cytosol)
   Genes: ECDEC5B_RS03150

10. hydroxycinnamoyl-CoA:anthocyanidin 3,5-diglucoside 5-O-glucoside-6-O-hydroxycinnamoyltransferase (HCLCOAHCT)
   4-coumaroyl-CoA(4-) + Delphinidin 3,5-diglucoside <=> Delphinidin 3-O-beta-D-glucoside 5-O-(6-coumaroyl-beta-D-glucoside) + CoA  (cytosol)
   Genes: ECDEC5B_RS03150

11. hydroxycinnamoyl-CoA:anthocyanidin 3,5-diglucoside 5-O-glucoside-6-O-hydroxycinnamoyltransferase (HCMLCOAHCLT)
   Caffeoyl-CoA + Cyanin <=> Cyanidin 3-glucoside 5-caffeoylglucoside + CoA + H+  (cytosol)
   Genes: ECDEC5B_RS03150

12. hydroxycinnamoyl-CoA:anthocyanidin 3,5-diglucoside 5-O-glucoside-6-O-hydroxycinnamoyltransferase (HCMLCOAHCT)
   4-coumaroyl-CoA(4-) + Cyanin <=> Cyanidin 3-O-beta-D-glucoside 5-O-(6-coumaroyl-beta-D-glucoside) + CoA  (cytosol)
   Genes: ECDEC5B_RS03150

13. Kievitone-hydrate hydro-lyase (KVTNHHL)
   Kievitone hydrate <=> H2O + Kievitone  (cytosol)
   Genes: ECDEC5B_RS16755

14. 4-Methylumbelliferyl-acetate acylhydrolase (MBFRLAAH)
   4-Methylumbelliferyl acetate + H2O <=> Acetate + H+ + Hymecromone  (cytosol)
   Genes: ECDEC5B_RS21505 or WP_000801801.1

15. Malonyl-CoA:anthranilate N-malonyltransferase (MCOAMT)
   anthranilate + Malonyl-CoA <=> CoA + N-Malonylanthranilate  (cytosol)
   Genes: WP_001186650.1 or ECDEC5B_RS23335

16. (R)-mandelate:NAD+ 2-oxidoreductase (MNDLTOR)
   NAD+ + (R)-Mandelate <=> Benzoylformate + H+ + NADH  (cytosol)
   Genes: WP_000799956.1 or ECDEC5B_RS05025

17. Orsellinate carboxy-lyase (OCL)
   H+ + Orsellinate <=> CO2 + Orcinol  (cytosol)
   Genes: WP_000863205.1

18. quercetin:oxygen 2,3-oxidoreductase (decyclizing) (QRCTNOR)
   O2 + Quercetin <=> 2-Protocatechoylphloroglucinolcarboxylate + carbon monoxide  (cytosol)
   Genes: WP_000639806.1

19. (R)-(+)-Citronellal:NAD+ Oxidoreductase (RCTRNLOR)
   H2O + NAD+ + (R)-(+)-Citronellal <=> Citronellate + 2 H+ + NADH  (cytosol)
   Genes: WP_000799956.1 or ECDEC5B_RS05025

20. (S)-(-)-Citronellal:NAD+ Oxidoreductase (SCTRNLOR)
   H2O + NAD+ + (S)-3,7-Dimethyloct-6-enal <=> Citronellate + 2 H+ + NADH  (cytosol)
   Genes: ECDEC5B_RS05025 or WP_000799956.1

21. UDPglucose:trans-cinnamate beta-D-glucosyltransferase (TCNMTGT)
   trans-Cinnamate + UDPglucose <=> trans-Cinnamoyl beta-D-glucoside + UDP  (cytosol)
   Genes: WP_001064052.1

22. thiomorpholine-3-carboxylate:NADP+ 5,6-oxidoreductase (TMCOR)
   NADP+ + Thiomorpholine 3-carboxylate <=> 3,4-Dehydrothiomorpholine-3-carboxylate + H+ + NADPH  (cytosol)
   Genes: ECDEC5B_RS18830

23. thiomorpholine-3-carboxylate:NAD+ 5,6-oxidoreductase (TMRPNCOR)
   NAD+ + Thiomorpholine 3-carboxylate <=> 3,4-Dehydrothiomorpholine-3-carboxylate + H+ + NADH  (cytosol)
   Genes: ECDEC5B_RS18830

24. violaxanthin-neoxanthin isomerase (epoxide-opening) (VXNTHNNI)
   Violaxanthin <=> Neoxanthin  (cytosol)
   Genes: ECDEC5B_RS24170 or ECDEC5B_RS19990

25. violaxanthin-neoxanthin isomerase (epoxide-opening) (VXTHNNXI)
   9-cis-Neoxanthin <=> 9-cis-Violaxanthin  (cytosol)
   Genes: ECDEC5B_RS19990 or ECDEC5B_RS24170